Pathway: Glycerolipid metabolism - Melissococcus plutonius DAT561
KEGG pathway mpx00561
Organism: Melissococcus plutonius DAT561 (Prokaryotes > Bacteria > Bacilli > Melissococcus)
Projected from a reference pathway through KEGG orthologs, so not all of it need apply to this organism.
Class: Metabolism > Lipid metabolism

[Reactions]
* 1-Acyl-sn-glycerol 3-phosphate => Phosphatidate. Phosphatidate + CoA <=> 1-Acyl-sn-glycerol 3-phosphate + Acyl-CoA (R02241, EC 2.3.1.51). Catalysed by 1-acyl-sn-glycerol-3-phosphate acyltransferase: MPD5_1081.
* Acyl phosphate + sn-Glycerol 3-phosphate => 1-Acyl-sn-glycerol 3-phosphate. Acyl phosphate + sn-Glycerol 3-phosphate <=> 1-Acyl-sn-glycerol 3-phosphate + Orthophosphate (R12241, EC 2.3.1.275). Catalysed by acyl phosphate:glycerol-3-phosphate acyltransferase: MPD5_0835.
* 1,2-Diacyl-sn-glycerol => Phosphatidate. ATP + 1,2-Diacyl-sn-glycerol <=> ADP + Phosphatidate (R02240, EC 2.7.1.107). Catalysed by diacylglycerol kinase (ATP): MPD5_1263.
* Diglucosyldiacylglycerol => Glycerophosphoglycoglycerolipid. Phosphatidylglycerol + Diglucosyldiacylglycerol <=> 1,2-Diacyl-sn-glycerol + Glycerophosphoglycoglycerolipid (R05081, EC 2.7.8.20). Catalysed by lipoteichoic acid synthase: MPD5_0783.
* Digalactosyl-diacylglycerol => 1,2-Diacyl-3-beta-D-galactosyl-sn-glycerol. Digalactosyl-diacylglycerol + H2O <=> 1,2-Diacyl-3-beta-D-galactosyl-sn-glycerol + D-Galactose (R04470, EC 3.2.1.22). Catalysed by alpha-galactosidase: MPD5_1457, MPD5_1458.
* 1,2-Diacyl-sn-glycerol => 1,2-Diacyl-3-alpha-D-glucosyl-sn-glycerol. UDP-glucose + 1,2-Diacyl-sn-glycerol <=> UDP + 1,2-Diacyl-3-alpha-D-glucosyl-sn-glycerol (R10850, EC 2.4.1.337). Catalysed by 1,2-diacylglycerol 3-alpha-glucosyltransferase: MPD5_1351.
* 1,2-Diacyl-3-alpha-D-glucosyl-sn-glycerol => alpha-Kojibiosyldiacylglycerol. UDP-glucose + 1,2-Diacyl-3-alpha-D-glucosyl-sn-glycerol <=> UDP + alpha-Kojibiosyldiacylglycerol (R05164, EC 2.4.1.208). Catalysed by 1,2-diacylglycerol-3-alpha-glucose alpha-1,2-glucosyltransferase: MPD5_1352.
* alpha-Kojibiosyldiacylglycerol => Glycerophosphoglycoglycerolipid. Phosphatidylglycerol + alpha-Kojibiosyldiacylglycerol <=> 1,2-Diacyl-sn-glycerol + Glycerophosphoglycoglycerolipid (R10849, EC 2.7.8.20). Catalysed by lipoteichoic acid synthase: MPD5_0783.
* D-Glycerate => 2-Phospho-D-glycerate. D-Glycerate + ATP <=> 2-Phospho-D-glycerate + ADP (R08572, EC 2.7.1.165). Catalysed by glycerate 2-kinase: MPD5_0073.
* Acyl-[acyl-carrier protein] => Acyl phosphate. Acyl-[acyl-carrier protein] + Orthophosphate <=> Acyl phosphate + Acyl-carrier protein (R12240, EC 2.3.1.274). Catalysed by phosphate acyltransferase: MPD5_0236.
